Alanine, aspartate and glutamate metabolism in Clostridium saudiense
Subsystem of Clostridium_sp__JCC_SEED_model (LuisSoares/MMinte), a genome-scale metabolic model of Clostridium saudiense. It holds 15 reactions and 27 genes.
The model file names no subsystems; reactions are grouped by the subsystem or pathway that their identifiers have in BiGG, VMH, KEGG or MetaCyc, so a group may be only a fragment of its pathway.

1. N-Acetyl-L-aspartate amidohydrolase (rxn00345_c0), EC 3.5.1.15
   H2O + N-Acetyl-L-aspartate <=> Acetate + L-Aspartate  (cytosol_0)
   Genes: fig|1414720.3.peg.486

2. L-Aspartic acid:oxygen oxidoreductase (deaminating) (rxn00262_c0), EC 1.4.3.16, 1.4.3.2
   H2O + O2 + L-Aspartate => NH3 + H2O2 + Oxaloacetate  (cytosol_0)
   Genes: fig|1414720.3.peg.270

3. L-Aspartate:2-oxoglutarate aminotransferase (rxn00260_c0), EC 2.6.1.1
   2-Oxoglutarate + L-Aspartate <=> L-Glutamate + Oxaloacetate  (cytosol_0)
   Genes: fig|1414720.3.peg.166 or fig|1414720.3.peg.541 or fig|1414720.3.peg.323 or fig|1414720.3.peg.1615

4. L glutamine D fructose 6 phosphate isomerase deaminating (rxn00555_c0), EC 2.6.1.16
   L-Glutamine + D-fructose-6-phosphate <=> L-Glutamate + D-Glucosamine phosphate  (cytosol_0)
   Genes: fig|1414720.3.peg.2766 or fig|1414720.3.peg.189 or fig|1414720.3.peg.472

5. 4-Aminobutanoate:2-oxoglutarate aminotransferase (rxn01204_c0), EC 2.6.1.19
   2-Oxoglutarate + GABA <=> L-Glutamate + 4-Oxobutanoate  (cytosol_0)
   Genes: fig|1414720.3.peg.614

6. L-Glutamate:ammonia ligase (ADP-forming) (rxn00187_c0), EC 6.3.1.2
   ATP + NH3 + L-Glutamate => ADP + Phosphate + L-Glutamine + H+  (cytosol_0)
   Genes: fig|1414720.3.peg.279 or fig|1414720.3.peg.3196 or fig|1414720.3.peg.3195

7. L-aspartate:L-glutamine amido-ligase (AMP-forming) (rxn00416_c0), EC 6.3.5.4
   H2O + ATP + L-Aspartate + L-Glutamine => PPi + AMP + L-Glutamate + 2 H+ + L-Asparagine  (cytosol_0)
   Genes: fig|1414720.3.peg.1747 or fig|1414720.3.peg.3121

8. L-Glutamate:NADP+ oxidoreductase (deaminating) (rxn00184_c0), EC 1.4.1.3, 1.4.1.4
   H2O + NADP + L-Glutamate <=> NADPH + NH3 + 2-Oxoglutarate + H+  (cytosol_0)
   Genes: fig|1414720.3.peg.334

9. L-Glutamate:NADP+ oxidoreductase (transaminating) (rxn00085_c0), EC 1.4.1.13
   NADP + 2 L-Glutamate <=> NADPH + 2-Oxoglutarate + L-Glutamine + H+  (cytosol_0)
   Genes: (fig|1414720.3.peg.773 or fig|1414720.3.peg.2174 or fig|1414720.3.peg.1677) and fig|1414720.3.peg.2173

10. L-Glutamine amidohydrolase (rxn00189_c0), EC 3.5.1.2, 3.5.1.38, 6.3.5.4
   H2O + L-Glutamine => NH3 + L-Glutamate  (cytosol_0)
   Genes: fig|1414720.3.peg.966 or fig|1414720.3.peg.2704

11. L-Asparagine amidohydrolase (rxn00342_c0), EC 3.5.1.1, 3.5.1.38
   H2O + L-Asparagine => NH3 + L-Aspartate  (cytosol_0)
   Genes: fig|1414720.3.peg.1337

12. L-Aspartate:ammonia ligase (AMP-forming) (rxn00340_c0), EC 6.3.1.1, 6.3.5.4
   ATP + NH3 + L-Aspartate => PPi + AMP + 2 H+ + L-Asparagine  (cytosol_0)
   Genes: fig|1414720.3.peg.692

13. L-Citrulline:L-aspartate ligase (AMP-forming) (rxn01434_c0), EC 6.3.4.5
   ATP + L-Aspartate + Citrulline <=> PPi + AMP + 2 H+ + L-Argininosuccinate  (cytosol_0)
   Genes: fig|1414720.3.peg.1888

14. 2 Nomega L argininosuccinate arginine lyase fumarate forming (rxn00802_c0), EC 4.3.2.1
   L-Argininosuccinate <=> L-Arginine + Fumarate  (cytosol_0)
   Genes: fig|1414720.3.peg.1889

15. Carbon dioxide ammonia ligase ADP forming carbamate phosphorylating (rxn00113_c0), EC 6.3.4.16, 6.3.4.16-
   H2O + 2 ATP + CO2 + NH3 <=> 2 ADP + Phosphate + 3 H+ + Carbamoylphosphate  (cytosol_0)
   Genes: fig|1414720.3.peg.2205

Genes: fig|1414720.3.peg.270, fig|1414720.3.peg.1747, fig|1414720.3.peg.3121, fig|1414720.3.peg.1889, fig|1414720.3.peg.486, fig|1414720.3.peg.692, fig|1414720.3.peg.2766, fig|1414720.3.peg.189, fig|1414720.3.peg.472, fig|1414720.3.peg.614, fig|1414720.3.peg.279, fig|1414720.3.peg.3196, fig|1414720.3.peg.3195, fig|1414720.3.peg.2205, fig|1414720.3.peg.966, fig|1414720.3.peg.2704, fig|1414720.3.peg.334, fig|1414720.3.peg.166, fig|1414720.3.peg.541, fig|1414720.3.peg.323, fig|1414720.3.peg.1615, fig|1414720.3.peg.1888, fig|1414720.3.peg.773, fig|1414720.3.peg.2174, fig|1414720.3.peg.1677, fig|1414720.3.peg.2173, fig|1414720.3.peg.1337